Path2Models BMID000000140828: Retinol metabolism
Organism: Erwinia amylovora (strain CFBP1430)
4 reactions and 5 genes.
The model assigns no subsystems; reactions are grouped by the KEGG pathway of their KEGG reaction, so a group may be only a fragment of its pathway. Arrows are two-way because the pipeline did not curate directions.

- H(+) + retinal + NADPH <-> all-trans-retinol + NADP(+) in the intracellular. retinol: NADP+ oxidoreductase (EC 1.1.1.-, 1.1.1.105, 1.1.1.300), encoded by EAMY_1054 or EAMY_2294.
- H(+) + NADH(2-) + retinal <-> all-trans-retinol + NAD(+) in the intracellular. retinol:NAD+ oxidoreductase (EC 1.1.1.1, 1.1.1.105), encoded by EAMY_1054 or EAMY_2294.
- H2O + retinal + NAD(+) <-> 2 H(+) + NADH(2-) + retinoate in the intracellular. retinal:NAD+ oxidoreductase (EC 1.2.1.36), encoded by MetaCyc_GCM3_2645_MONOMER.
- H2O + all-trans-retinyl palmitate <-> H(+) + palmitate + all-trans-retinol in the intracellular. retinyl-palmitate palmitohydrolase (EC 3.1.1.-, 3.1.1.1, 3.1.1.13, 3.1.1.21, 3.1.1.3, 3.1.1.64), encoded by MetaCyc_GCM3_1862_MONOMER or MetaCyc_GCM3_3521_MONOMER.